One subsystem of AGORA2 Helicobacter pylori HLJHP256, a genome-scale metabolic model of Helicobacter pylori HLJHP256, version 2.01: 18 reactions and 2 genes.
Reactions are grouped by the subsystem they have in other AGORA2 strains.

- L-alanyl-L-aspartate + H2O ⇌ L-alanine + L-aspartate in the cytoplasm. Hydrolysis of L-alanyl-L-aspartate (EC 3.4.11.23), encoded by B441_RS0105045 or B441_RS0100755.
- L-alanyl-L-glutamine + H2O ⇌ L-alanine + L-glutamine in the cytoplasm. Hydrolysis of L-alanyl-L-glutamine (EC 3.4.11.23), encoded by B441_RS0105045 or B441_RS0100755.
- L-alanyl-L-glutamate + H2O ⇌ L-alanine + L-glutamate in the cytoplasm. Hydrolysis of L-alanyl-L-glutamate (EC 3.4.11.23), encoded by B441_RS0105045 or B441_RS0100755.
- L-alanylglycine + H2O ⇌ L-alanine + Glycine in the cytoplasm. Hydrolysis of L-alanylglycine (EC 3.4.11.23), encoded by B441_RS0105045 or B441_RS0100755.
- L-alanyl-L-histidine + H2O ⇌ L-alanine + L-histidine in the cytoplasm. Hydrolysis of L-alanyl-L-histidine (EC 3.4.11.23), encoded by B441_RS0105045 or B441_RS0100755.
- L-alanyl-L-leucine + H2O ⇌ L-alanine + L-leucine in the cytoplasm. Hydrolysis of L-alanyl-L-leucine (EC 3.4.11.23), encoded by B441_RS0105045 or B441_RS0100755.
- L-alanyl-L-threonine + H2O ⇌ L-alanine + L-threonine in the cytoplasm. Hydrolysis of L-alanyl-L-threonine (EC 3.4.11.23), encoded by B441_RS0105045 or B441_RS0100755.
- H2O + L-methionyl-L-alanine ⇌ L-alanine + L-methionine in the cytoplasm. Hydrolysis of L-methionyl-L-alanine (EC 3.4.11.23), encoded by B441_RS0105045 or B441_RS0100755.
- Glycyl-L-methionine + H2O ⇌ Glycine + L-methionine in the cytoplasm. Hydrolysis of Glycyl-L-methionine (EC 3.4.11.23), encoded by B441_RS0105045 or B441_RS0100755.
- Glycyl-L-asparagine + H2O ⇌ L-asparagine + Glycine in the cytoplasm. Hydrolysis of Glycyl-L-asparagine (EC 3.4.11.23), encoded by B441_RS0105045 or B441_RS0100755.
- Glycyl-L-aspartate + H2O ⇌ L-aspartate + Glycine in the cytoplasm. Hydrolysis of Glycyl-L-aspartate (EC 3.4.11.23), encoded by B441_RS0105045 or B441_RS0100755.
- Glycyl-L-glutamine + H2O ⇌ L-glutamine + Glycine in the cytoplasm. Hydrolysis of Glycyl-L-glutamine (EC 3.4.11.23), encoded by B441_RS0105045 or B441_RS0100755.
- Glycyl-L-glutamate + H2O ⇌ L-glutamate + Glycine in the cytoplasm. Hydrolysis of Glycyl-L-glutamate (EC 3.4.11.23), encoded by B441_RS0105045 or B441_RS0100755.
- Glycylleucine + H2O ⇌ Glycine + L-leucine in the cytoplasm. Hydrolysis of Glycylleucine (EC 3.4.11.2), encoded by B441_RS0105045 or B441_RS0100755.
- Glycylphenylalanine + H2O ⇌ Glycine + L-phenylalanine in the cytoplasm. Hydrolysis of Glycylphenylalanine (EC 3.4.11.2), encoded by B441_RS0105045 or B441_RS0100755.
- Glycylproline + H2O ⇌ Glycine + L-proline in the cytoplasm. Hydrolysis of Prolylglycine (EC 3.4.13.18), encoded by B441_RS0105045 or B441_RS0100755.
- Glycyl-L-tyrosine + H2O ⇌ Glycine + L-tyrosine in the cytoplasm. Hydrolysis of Glycyl-L-tyrosine (EC 3.4.11.23), encoded by B441_RS0105045 or B441_RS0100755.
- Gly-Cys + H2O → L-cysteine + Glycine in the cytoplasm. Gly-Cys aminopeptidase, encoded by B441_RS0105045 or B441_RS0100755.

Subsystem: Peptide metabolism